One subsystem of Alcanivorax-pacificus (paromita98/RECONSTRUCTION-OF-GENOME-SCALE-METABOLIC-MODEL), a genome-scale metabolic model of Isoalcanivorax pacificus: 15 reactions.

1. Adenosine:phosphate alpha-D-ribosyltransferase, EC 2.4.2.1
   Phosphate + Adenosine ⇌ Adenine + Ribose 1-phosphate  (cytosol)

2. Deoxyadenosine:orthophosphate ribosyltransferase, EC 2.4.2.1
   Phosphate + Deoxyadenosine ⇌ Adenine + deoxyribose-1-phosphate  (cytosol)

3. Deoxyguanosine:orthophosphate ribosyltransferase, EC 2.4.2.1
   Phosphate + Deoxyguanosine ⇌ Guanine + deoxyribose-1-phosphate  (cytosol)

4. guanosine:phosphate alpha-D-ribosyltransferase, EC 2.4.2.1
   Phosphate + Guanosine ⇌ Ribose 1-phosphate + Guanine  (cytosol)

5. inosine:phosphate alpha-D-ribosyltransferase, EC 2.4.2.1
   Phosphate + Inosine ⇌ Ribose 1-phosphate + HYXN  (cytosol)

6. Deoxyinosine:orthophosphate ribosyltransferase, EC 2.4.2.1
   Phosphate + Deoxyinosine ⇌ HYXN + deoxyribose-1-phosphate  (cytosol)

7. deoxyuridine:orthophosphate 2-deoxy-D-ribosyltransferase, EC 2.4.2.1
   Phosphate + Deoxyuridine ⇌ Uracil + deoxyribose-1-phosphate  (cytosol)

8. purine-nucleoside:phosphate ribosyltransferase, EC 2.4.2.1
   Phosphate + Nebularine ⇌ Ribose 1-phosphate + Purine  (cytosol)

9. 1,2-Ethanediol:NAD+ oxidoreductase, EC 1.1.1.77
   NAD + 1,2-Ethanediol ⇌ H+ + NADH + Glycolaldehyde  (cytosol)

10. Propane-1,2-diol:NAD+ oxidoreductase, EC 1.1.1.77
   NAD + 1,2-Propanediol ⇌ H+ + NADH + L-Lactaldehyde  (cytosol)

11. (S)-Propane-1,2-diol:NAD+ oxidoreductase, EC 1.1.1.77
   NAD + (2S)-propane-1,2-diol ⇌ H+ + NADH + L-Lactaldehyde  (cytosol)

12. N-Ribosylnicotinamide:orthophosphate ribosyltransferase, EC 2.4.2.1
   Phosphate + N-Ribosylnicotinamide → H+ + Ribose 1-phosphate + Nicotinamide  (cytosol)

13. Nicotinate D-ribonucleoside:orthophosphate ribosyltransferase, EC 2.4.2.1
   Phosphate + Nicotinate D-ribonucleoside → H+ + Ribose 1-phosphate + Niacin  (cytosol)

14. Xanthosine:orthophosphate ribosyltransferase, EC 2.4.2.1
   Phosphate + Xanthosine → Ribose 1-phosphate + XAN  (cytosol)

15. (R)-Propane-1,2-diol:NAD+ oxidoreductase, EC 1.1.1.77
   NAD + (R)-1,2-Propanediol ⇌ H+ + NADH + D-Lactaldehyde  (cytosol)

Subsystem: PWY-8440